# De Novo Triacylglycerol Biosynthesis TG(24:0/20:5(5Z,8Z,11Z,14Z,17Z)/18:3(9Z,12Z,15Z)) (SMP0020591, PW021466)

Organism: Homo sapiens
Category: Metabolic

## Description
A triglyceride (TG, triacylglycerol, TAG, or triacylglyceride) is an ester derived from glycerol and three fatty acids. Triglycerides are the main constituents of body fat in humans and other animals, as well as vegetable fat. They are also present in the blood to enable the bidirectional transference of adipose fat and blood glucose from the liver, and are a major component of human skin oils. (Wikipedia) De novo biosynthesis of triglycerides is also known as the phosphatidic acid pathway, and it is mainly associated with the liver and adipose tissue. All membrane-localized enzymes are coloured dark green in the image. First, dihydroxyacetone phosphate (or glycerone phosphate) from glycolysis is used by the cytosolic enzyme glycerol-3-phosphate dehydrogenase [NAD(+)] to synthesize sn-glycerol 3-phosphate. Second, the mitochondrial outer membrane enzyme glycerol-3-phosphate acyltransferase esterifies an acyl-group to the sn-1 position of sn-glycerol 3-phosphate to form 1-acyl-sn-glycerol 3-phosphate (lysophosphatidic acid or LPA). The next three steps are localized to the endoplasmic reticulum membrane. The enzyme 1-acyl-sn-glycerol-3-phosphate acyltransferase converts LPA into phosphatidic acid (1,2-diacyl-sn-glycerol 3-phosphate) by esterifying an acyl-group to the sn-2 position of the glycerol backbone. Next, magnesium-dependent phosphatidate phosphatase catalyzes the conversion of phosphatidic acid into diacylglycerol. Last, the enzyme diacylglycerol O-acyltransferase synthesizes triacylglycerol from diacylglycerol and a fatty acyl-CoA.

## Reactions
1. NADH + Dihydroxyacetone phosphate + Hydrogen Ion => NAD + Glycerol 3-phosphate; catalysed by Glycerol-3-phosphate dehydrogenase [NAD(+)], cytoplasmic (GPD1)
2. Tetracosanoyl-CoA + Glycerol 3-phosphate => Coenzyme A + LPA(24:0/0:0); catalysed by Glycerol-3-phosphate acyltransferase 1, mitochondrial (GPAM)
3. Eicosapentaenoyl-CoA + LPA(24:0/0:0) => Coenzyme A + PA(24:0/20:5(5Z,8Z,11Z,14Z,17Z)); catalysed by 1-acyl-sn-glycerol-3-phosphate acyltransferase alpha (AGPAT1)
4. PA(24:0/20:5(5Z,8Z,11Z,14Z,17Z)) + Water => DG(24:0/20:5(5Z,8Z,11Z,14Z,17Z)/0:0) + Phosphate; catalysed by Phosphatidate phosphatase LPIN1 (LPIN1)
5. DG(24:0/20:5(5Z,8Z,11Z,14Z,17Z)/0:0) + alpha-Linolenoyl-CoA => Coenzyme A + TG(24:0/20:5(5Z,8Z,11Z,14Z,17Z)/18:3(9Z,12Z,15Z)); catalysed by Diacylglycerol O-acyltransferase 1 (DGAT1)

## Linked pathways
Glycolysis via Dihydroxyacetone phosphate

## Proteins
Glycerol-3-phosphate acyltransferase 1, mitochondrial (GPAM, Q9HCL2); Glycerol-3-phosphate dehydrogenase [NAD(+)], cytoplasmic (GPD1, P21695); 1-acyl-sn-glycerol-3-phosphate acyltransferase alpha (AGPAT1, Q99943); Diacylglycerol O-acyltransferase 1 (DGAT1, O75907); Phosphatidate phosphatase LPIN1 (LPIN1, Q14693)

## Metabolites
Coenzyme A; DG(24:0/20:5(5Z,8Z,11Z,14Z,17Z)/0:0); Dihydroxyacetone phosphate; Eicosapentaenoyl-CoA; Glycerol 3-phosphate; Hydrogen Ion; LPA(24:0/0:0); NAD; NADH; PA(24:0/20:5(5Z,8Z,11Z,14Z,17Z)); Phosphate; TG(24:0/20:5(5Z,8Z,11Z,14Z,17Z)/18:3(9Z,12Z,15Z)); Tetracosanoyl-CoA; Water; alpha-Linolenoyl-CoA

## References
PMID 18238778, PMID 21873652, PMID 16214399, PMID 8944226, PMID 24549054, PMID 7772607, PMID 14702039, PMID 17974005